beta-Alanine metabolism in Lactiplantibacillus herbarum
Subsystem of Lactobacillus herbarum strain TCF032-E4 (Tjmoutinho/Lactobacillus), a genome-scale metabolic model of Lactiplantibacillus herbarum. It holds 3 reactions and 3 genes.
The model file names no subsystems; reactions are grouped by the subsystem or pathway that their identifiers have in BiGG, VMH, KEGG or MetaCyc, so a group may be only a fragment of its pathway.

- H2O + N-Acetyl-beta-alanine <-> Acetate + beta-Alanine in the cytosol. N-Acetyl-beta-alanine amidohydrolase (EC 3.5.1.21), encoded by 1670446_._3_._peg_._1772.
- beta-Alanyl-CoA <-> NH3 + Acrylyl-CoA in the cytosol. beta-alanyl-CoA ammonia-lyase (acryloyl-CoA-forming) (EC 4.3.1.6), encoded by 1670446_._3_._peg_._819.
- L-Aspartate + H+ -> CO2 + beta-Alanine in the cytosol. L-aspartate 1-carboxy-lyase (beta-alanine-forming) (EC 4.1.1.11, 4.1.1.15), encoded by 1670446_._3_._peg_._1862.